One subsystem of Treponema_bryantii_NK4A124_[TrebryNK4A124_FD]-draft (thh32/MiMiC2), a genome-scale metabolic model of Treponema bryantii NK4A124: 3 reactions and 17 genes.

reaction | equation | compartment | EC | gene rule | PMID
ATP phosphohydrolase (protein-secreting) | H2O + ATP -> H+ + ADP + Phosphate | cytosol | 7.5.2.1, 3.6.3.19 | ((scaffold00002_278084_279820 or scaffold00003_153300_151831) and scaffold00002_279864_281222) or scaffold00001_393194_391491 or scaffold00001_391092_389647 or scaffold00002_246952_248805 or scaffold00002_245375_246880 or scaffold00005_219759_220826 or scaffold00008_65425_64715 or scaffold00009_111568_110582 or scaffold00010_110641_108923 or scaffold00012_63848_62382 or scaffold00012_84084_85670 or scaffold00014_27443_28609 or scaffold00017_38613_40073 or scaffold00017_36362_38191 | -
ABC-type manganese permease complex | H2O [cytosol] + ATP [cytosol] + Mn2+ [extracellular space] -> H+ [cytosol] + ADP [cytosol] + Phosphate [cytosol] + Mn2+ [cytosol] | several | 7.3.2.5, 3.6.3.29, 3.6.3.35 | scaffold00014_27458_28612 | -
ATP phosphohydrolase (molybdate-importing) | H2O [cytosol] + ATP [cytosol] + Molybdate [extracellular space] -> H+ [cytosol] + ADP [cytosol] + Phosphate [cytosol] + Molybdate [cytosol] | several | 7.3.2.5, 3.6.3.29, 3.6.3.35 | scaffold00014_27458_28612 | -

Genes: scaffold00002_278084_279820, scaffold00003_153300_151831, scaffold00002_279864_281222, scaffold00001_393194_391491, scaffold00001_391092_389647, scaffold00002_246952_248805, scaffold00002_245375_246880, scaffold00005_219759_220826, scaffold00008_65425_64715, scaffold00009_111568_110582, scaffold00010_110641_108923, scaffold00012_63848_62382, scaffold00012_84084_85670, scaffold00014_27443_28609, scaffold00017_38613_40073, scaffold00017_36362_38191, scaffold00014_27458_28612

Subsystem: molybdenum cofactor biosynthesis